Lysine biosynthesis in an organism or community that the file does not name
Subsystem of SRR9205925.asm1 (Gibbons-Lab/2021_microbiome_course_data), a genome-scale metabolic model of an organism or community that the file does not name. It holds 5 reactions and 4 genes.
The model file names no subsystems; reactions are grouped by the subsystem or pathway that their identifiers have in BiGG, VMH, KEGG or MetaCyc, so a group may be only a fragment of its pathway.

1. Dihydrodipicolinate reductase (NADH) reversible, EC 1.3.1.26
   2,3-Dihydrodipicolinate + H+ + NADH => NAD+ + 2,3,4,5-Tetrahydrodipicolinate  (cytosol)
   Genes: k141_116_109
   MetaNetX MNXR134417

2. L-2,3,4,5-tetrahydrodipicolinate N2-acetyltransferase, EC 2.3.1.-, 2.3.1.89
   Acetyl-CoA + H2O + 2,3,4,5-Tetrahydrodipicolinate <=> CoA + N-Acetyl-L-2-amino-6-oxopimelate  (cytosol)
   Genes: k141_24_18
   Rhea 13085, 13086; KEGG R04364; MetaNetX MNXR95864

3. E N-acetyl-L,L-diaminopimelate aminotransferase, EC 2.6.1.-
   L-Glutamate + N-Acetyl-L-2-amino-6-oxopimelate <=> 2-Oxoglutarate + N6-Acetyl-LL-2,6-diaminoheptanedioate  (cytosol)
   Genes: k141_31_32
   Rhea 25315, 25316; KEGG R04467; MetaNetX MNXR95434

4. AACT
   Acetyl-CoA + 2-Oxoglutarate + H2O + 2 H+ <=> CoA + 2 Hydroxybutane 1 2 4 tricarboxylate C7H7O7  (cytosol)
   Genes: k141_81_2

5. HICITD
   Homoisocitrate C7H7O7 + NAD+ <=> 2 Oxoadipate + CO2 + 3 H+ + NADH  (cytosol)
   Genes: k141_81_2